One subsystem of output_orthofinder_from_IAI1 (PaulineGHG/aucomana), a genome-scale metabolic model of an organism or community that the file does not name: 3 reactions and 3 genes.

reaction | equation | compartment | EC | gene rule | PMID
fructoselysine 3-epimerase | N6-(D-fructosyl)-L-lysine <-> N6-(D-psicosyl)-L-lysine | cytosol | - | SF3391 | -
fructoselysine 6-kinase | ATP + N6-(D-fructosyl)-L-lysine -> ADP + N6-(6-phospho-D-fructosyl)-L-lysine + H+ | cytosol | - | SF3392 | -
fructoselysine-6-P-deglycase | N6-(6-phospho-D-fructosyl)-L-lysine + H2O -> β-D-glucose 6-phosphate + L-lysine | cytosol | - | SF3390 | -

Subsystem: fructoselysine and psicoselysine degradation